122 (SBRG/bigg_models): Glycerophospholipid Metabolism (part 2 of 2)
Organism: an organism or community that the file does not name
246 reactions and 24 genes.

125. 2-acyl-glycerophospho-glycerol acyltransferase (n-C18:1) (2AGPGAT181)
   ATP + 2-Acyl-sn-glycero-3-phosphoglycerol (n-C18:1) + octadecenoate (n-C18:1) -> Phosphatidylglycerol (dioctadec-11-enoyl, n-C18:1) + Diphosphate + AMP  (cytosol)
   Genes: EC042_3034

126. Aldose reductase (acetol) (ALR4x)
   H+ + NADH + Acetol -> (R)-Propane-1,2-diol + NAD+  (cytosol)
   Genes: EC042_4321

127. Glycerophosphodiester phosphodiesterase (Glycerophosphocholine) (GPDDA1), EC 3.1.4.2, 3.1.4.46
   H2O + sn-Glycero-3-phosphocholine -> Glycerol 3-phosphate + H+ + Choline  (cytosol)
   Genes: EC042_3710

128. Glycerophosphodiester phosphodiesterase (Glycerophosphocholine) (GPDDA1pp), EC 3.1.4.2, 3.1.4.46
   sn-Glycero-3-phosphocholine + H2O -> H+ + Choline + Glycerol 3-phosphate  (periplasm)
   Genes: EC042_2482

129. Glycerophosphodiester phosphodiesterase (Glycerophosphoserine) (GPDDA3), EC 3.1.4.46
   Glycerophosphoserine + H2O -> Glycerol 3-phosphate + H+ + L-Serine  (cytosol)
   Genes: EC042_3710

130. Glycerophosphodiester phosphodiesterase (Glycerophosphoserine) (GPDDA3pp), EC 3.1.4.46
   Glycerophosphoserine + H2O -> L-Serine + Glycerol 3-phosphate + H+  (periplasm)
   Genes: EC042_2482

131. Glycerophosphodiester phosphodiesterase (Glycerophosphoinositol) (GPDDA5), EC 3.1.4.44
   H2O + sn-Glycero-3-phospho-1-inositol -> myo-Inositol + Glycerol 3-phosphate + H+  (cytosol)
   Genes: EC042_3710

132. Glycerophosphodiester phosphodiesterase (Glycerophosphoinositol) (GPDDA5pp), EC 3.1.4.44
   sn-Glycero-3-phospho-1-inositol + H2O -> H+ + Glycerol 3-phosphate + myo-Inositol  (periplasm)
   Genes: EC042_2482

133. Lysophospholipase L2 (2-acylglycerophosphotidate, n-C12:0) (LPLIPAL2A120), EC 3.1.1.5
   H2O + 2-dodecanoyl-sn-glycerol 3-phosphate -> Glycerol 3-phosphate + 2 H+ + Dodecanoate (n-C12:0)  (cytosol)
   Genes: EC042_4205

134. Lysophospholipase L2 (2-acylglycerophosphotidate, n-C14:0) (LPLIPAL2A140), EC 3.1.1.5
   H2O + 2-tetradecanoyl-sn-glycerol 3-phosphate -> Glycerol 3-phosphate + 2 H+ + tetradecanoate (n-C14:0)  (cytosol)
   Genes: EC042_4205

135. Lysophospholipase L2 (2-acylglycerophosphotidate, n-C14:1) (LPLIPAL2A141), EC 3.1.1.5
   H2O + 2-tetradec-7-enoyl-sn-glycerol 3-phosphate -> Glycerol 3-phosphate + 2 H+ + tetradecenoate (n-C14:1)  (cytosol)
   Genes: EC042_4205

136. Lysophospholipase L2 (2-acylglycerophosphotidate, n-C16:0) (LPLIPAL2A160), EC 3.1.1.5
   2-hexadecanoyl-sn-glycerol 3-phosphate + H2O -> Glycerol 3-phosphate + 2 H+ + Hexadecanoate (n-C16:0)  (cytosol)
   Genes: EC042_4205

137. Lysophospholipase L2 (2-acylglycerophosphotidate, n-C16:1) (LPLIPAL2A161)
   H2O + 2-hexadec-9-enoyl-sn-glycerol 3-phosphate -> 2 H+ + Glycerol 3-phosphate + Hexadecenoate (n-C16:1)  (cytosol)
   Genes: EC042_4205

138. Lysophospholipase L2 (2-acylglycerophosphotidate, n-C18:0) (LPLIPAL2A180), EC 3.1.1.5
   H2O + 2-octadecanoyl-sn-glycerol 3-phosphate -> Glycerol 3-phosphate + octadecanoate (n-C18:0) + 2 H+  (cytosol)
   Genes: EC042_4205

139. Lysophospholipase L2 (2-acylglycerophosphotidate, n-C18:1) (LPLIPAL2A181)
   H2O + 2-octadec-11-enoyl-sn-glycerol 3-phosphate -> Glycerol 3-phosphate + 2 H+ + octadecenoate (n-C18:1)  (cytosol)
   Genes: EC042_4205

140. Lysophospholipase L2 (2-acylglycerophosphoethanolamine, n-C12:0) (LPLIPAL2E120)
   H2O + 2-Acyl-sn-glycero-3-phosphoethanolamine (n-C12:0) -> H+ + sn-Glycero-3-phosphoethanolamine + Dodecanoate (n-C12:0)  (cytosol)
   Genes: EC042_4205

141. Lysophospholipase L2 (2-acylglycerophosphoethanolamine, n-C14:0) (LPLIPAL2E140)
   H2O + 2-Acyl-sn-glycero-3-phosphoethanolamine (n-C14:0) -> H+ + sn-Glycero-3-phosphoethanolamine + tetradecanoate (n-C14:0)  (cytosol)
   Genes: EC042_4205

142. Lysophospholipase L2 (2-acylglycerophosphoethanolamine, n-C14:1) (LPLIPAL2E141)
   H2O + 2-Acyl-sn-glycero-3-phosphoethanolamine (n-C14:1) -> sn-Glycero-3-phosphoethanolamine + H+ + tetradecenoate (n-C14:1)  (cytosol)
   Genes: EC042_4205

143. Lysophospholipase L2 (2-acylglycerophosphoethanolamine, n-C16:0) (LPLIPAL2E160), EC 3.1.1.5
   H2O + 2-Acyl-sn-glycero-3-phosphoethanolamine (n-C16:0) -> H+ + sn-Glycero-3-phosphoethanolamine + Hexadecanoate (n-C16:0)  (cytosol)
   Genes: EC042_4205

144. Lysophospholipase L2 (2-acylglycerophosphoethanolamine, n-C16:1) (LPLIPAL2E161)
   H2O + 2-Acyl-sn-glycero-3-phosphoethanolamine (n-C16:1) -> H+ + sn-Glycero-3-phosphoethanolamine + Hexadecenoate (n-C16:1)  (cytosol)
   Genes: EC042_4205

145. Lysophospholipase L2 (2-acylglycerophosphoethanolamine, n-C18:0) (LPLIPAL2E180), EC 3.1.1.5
   H2O + 2-Acyl-sn-glycero-3-phosphoethanolamine (n-C18:0) -> octadecanoate (n-C18:0) + H+ + sn-Glycero-3-phosphoethanolamine  (cytosol)
   Genes: EC042_4205

146. Lysophospholipase L2 (2-acylglycerophosphoethanolamine, n-C18:1) (LPLIPAL2E181)
   2-Acyl-sn-glycero-3-phosphoethanolamine (n-C18:1) + H2O -> H+ + sn-Glycero-3-phosphoethanolamine + octadecenoate (n-C18:1)  (cytosol)
   Genes: EC042_4205

147. Lysophospholipase L2 (2-acylglycerophosphoglycerol, n-C12:0) (LPLIPAL2G120)
   H2O + 2-Acyl-sn-glycero-3-phosphoglycerol (n-C12:0) -> Glycerophosphoglycerol + H+ + Dodecanoate (n-C12:0)  (cytosol)
   Genes: EC042_4205

148. Lysophospholipase L2 (2-acylglycerophosphoglycerol, n-C14:0) (LPLIPAL2G140)
   H2O + 2-Acyl-sn-glycero-3-phosphoglycerol (n-C14:0) -> Glycerophosphoglycerol + tetradecanoate (n-C14:0) + H+  (cytosol)
   Genes: EC042_4205

149. Lysophospholipase L2 (2-acylglycerophosphoglycerol, n-C14:1) (LPLIPAL2G141)
   H2O + 2-Acyl-sn-glycero-3-phosphoglycerol (n-C14:1) -> Glycerophosphoglycerol + H+ + tetradecenoate (n-C14:1)  (cytosol)
   Genes: EC042_4205

150. Lysophospholipase L2 (2-acylglycerophosphoglycerol, n-C16:0) (LPLIPAL2G160)
   H2O + 2-Acyl-sn-glycero-3-phosphoglycerol (n-C16:0) -> Glycerophosphoglycerol + H+ + Hexadecanoate (n-C16:0)  (cytosol)
   Genes: EC042_4205

151. Lysophospholipase L2 (2-acylglycerophosphoglycerol, n-C16:1) (LPLIPAL2G161)
   H2O + 2-Acyl-sn-glycero-3-phosphoglycerol (n-C16:1) -> Glycerophosphoglycerol + H+ + Hexadecenoate (n-C16:1)  (cytosol)
   Genes: EC042_4205

152. Lysophospholipase L2 (2-acylglycerophosphoglycerol, n-C18:0) (LPLIPAL2G180)
   H2O + 2-Acyl-sn-glycero-3-phosphoglycerol (n-C18:0) -> Glycerophosphoglycerol + octadecanoate (n-C18:0) + H+  (cytosol)
   Genes: EC042_4205

153. Lysophospholipase L2 (2-acylglycerophosphoglycerol, n-C18:1) (LPLIPAL2G181)
   H2O + 2-Acyl-sn-glycero-3-phosphoglycerol (n-C18:1) -> Glycerophosphoglycerol + H+ + octadecenoate (n-C18:1)  (cytosol)
   Genes: EC042_4205

154. Phosphatidylglycerol phosphate phosphatase (periplasm, n-C14:0) (PGPP120pp), EC 3.1.3.27
   H2O + Phosphatidylglycerophosphate (didodecanoyl, n-C12:0) -> Phosphate + Phosphatidylglycerol (didodecanoyl, n-C12:0)  (periplasm)
   Genes: EC042_0453 or EC042_1403

155. Cardiolipin synthase (periplasmic, n-C12:0) (CLPNS120pp)
   2 Phosphatidylglycerol (didodecanoyl, n-C12:0) <-> cardiolipin (tetradodecanoyl, n-C12:0) + Glycerol  (periplasm)
   Genes: EC042_0879 or EC042_1303

156. Cardiolipin hydrolase (periplasm, n-C12:0) (CLPNH120pp)
   cardiolipin (tetradodecanoyl, n-C12:0) + H2O -> 1,2-didodecanoyl-sn-glycerol 3-phosphate + H+ + Phosphatidylglycerol (didodecanoyl, n-C12:0)  (periplasm)

157. Phosphatidate phosphatase (periplasmic, n-C12:0) (PAPA120pp)
   1,2-didodecanoyl-sn-glycerol 3-phosphate + H2O -> 1,2-Diacyl-sn-glycerol (didodecanoyl, n-C12:0) + Phosphate  (periplasm)
   Genes: EC042_1403

158. Phospholipase A1 (phosphatidate, n-C12:0) (periplasm) (PLIPA1A120pp), EC 3.1.1.32
   H2O + 1,2-didodecanoyl-sn-glycerol 3-phosphate -> 2-dodecanoyl-sn-glycerol 3-phosphate + Dodecanoate (n-C12:0)  (periplasm)
   Genes: EC042_4201

159. Phospholipase A2 (phosphatidate, n-C12:0) (periplasm) (PLIPA2A120pp), EC 3.1.1.4
   1,2-didodecanoyl-sn-glycerol 3-phosphate + H2O -> Dodecanoate (n-C12:0) + 1-dodecanoyl-sn-glycerol 3-phosphate + H+  (periplasm)
   Genes: EC042_4201

160. Lysophospholipase L1 (2-acylglycerophosphotidate, n-C12:0) (periplasm) (LPLIPAL1A120pp), EC 3.1.1.5
   1-dodecanoyl-sn-glycerol 3-phosphate + H2O -> H+ + Dodecanoate (n-C12:0) + Glycerol 3-phosphate  (periplasm)
   Genes: EC042_0544

161. Phospholipase A1 (phosphatidylglycerol, n-C12:0) (periplasm) (PLIPA1G120pp)
   Phosphatidylglycerol (didodecanoyl, n-C12:0) + H2O -> H+ + Dodecanoate (n-C12:0) + 2-Acyl-sn-glycero-3-phosphoglycerol (n-C12:0)  (periplasm)
   Genes: EC042_4201

162. Phospholipase A2 (phosphatidylglycerol, n-C12:0) (periplasm) (PLIPA2G120pp)
   Phosphatidylglycerol (didodecanoyl, n-C12:0) + H2O -> H+ + Dodecanoate (n-C12:0) + 1-Acyl-sn-glycero-3-phosphoglycerol (n-C12:0)  (periplasm)
   Genes: EC042_4201

163. Lysophospholipase L1 (2-acylglycerophosphoglycerol, n-C12:0) (periplasm) (LPLIPAL1G120pp)
   1-Acyl-sn-glycero-3-phosphoglycerol (n-C12:0) + H2O -> H+ + Dodecanoate (n-C12:0) + Glycerophosphoglycerol  (periplasm)
   Genes: EC042_0544

164. Glycerophosphodiester phosphodiesterase (Glycerophosphoglycerol) (GPDDA4pp), EC 3.1.4.46
   Glycerophosphoglycerol + H2O -> Glycerol + H+ + Glycerol 3-phosphate  (periplasm)
   Genes: EC042_2482

165. Cardiolipin synthase (periplasmic, n-C14:0) (CLPNS140pp)
   2 Phosphatidylglycerol (ditetradecanoyl, n-C14:0) <-> cardiolipin (tetratetradecanoyl, n-C14:0) + Glycerol  (periplasm)
   Genes: EC042_1303 or EC042_0879

166. Cardiolipin hydrolase (periplasm, n-C14:0) (CLPNH140pp)
   H2O + cardiolipin (tetratetradecanoyl, n-C14:0) -> 1,2-ditetradecanoyl-sn-glycerol 3-phosphate + Phosphatidylglycerol (ditetradecanoyl, n-C14:0) + H+  (periplasm)

167. Phosphatidate phosphatase (periplasmic, n-C14:0) (PAPA140pp)
   1,2-ditetradecanoyl-sn-glycerol 3-phosphate + H2O -> 1,2-Diacyl-sn-glycerol (ditetradecanoyl, n-C14:0) + Phosphate  (periplasm)
   Genes: EC042_1403

168. Phospholipase A1 (phosphatidate, n-C14:0) (periplasm) (PLIPA1A140pp), EC 3.1.1.32
   1,2-ditetradecanoyl-sn-glycerol 3-phosphate + H2O -> tetradecanoate (n-C14:0) + 2-tetradecanoyl-sn-glycerol 3-phosphate  (periplasm)
   Genes: EC042_4201

169. Phospholipase A2 (phosphatidate, n-C14:0) (periplasm) (PLIPA2A140pp), EC 3.1.1.4
   1,2-ditetradecanoyl-sn-glycerol 3-phosphate + H2O -> tetradecanoate (n-C14:0) + 1-tetradecanoyl-sn-glycerol 3-phosphate + H+  (periplasm)
   Genes: EC042_4201

170. Lysophospholipase L1 (2-acylglycerophosphotidate, n-C14:0) (periplasm) (LPLIPAL1A140pp), EC 3.1.1.5
   1-tetradecanoyl-sn-glycerol 3-phosphate + H2O -> H+ + tetradecanoate (n-C14:0) + Glycerol 3-phosphate  (periplasm)
   Genes: EC042_0544

171. Phospholipase A1 (phosphatidylglycerol, n-C14:0) (periplasm) (PLIPA1G140pp)
   H2O + Phosphatidylglycerol (ditetradecanoyl, n-C14:0) -> H+ + 2-Acyl-sn-glycero-3-phosphoglycerol (n-C14:0) + tetradecanoate (n-C14:0)  (periplasm)
   Genes: EC042_4201

172. Phospholipase A2 (phosphatidylglycerol, n-C14:0) (periplasm) (PLIPA2G140pp)
   Phosphatidylglycerol (ditetradecanoyl, n-C14:0) + H2O -> H+ + 1-Acyl-sn-glycero-3-phosphoglycerol (n-C14:0) + tetradecanoate (n-C14:0)  (periplasm)
   Genes: EC042_4201

173. Lysophospholipase L1 (2-acylglycerophosphoglycerol, n-C14:0) (periplasm) (LPLIPAL1G140pp)
   1-Acyl-sn-glycero-3-phosphoglycerol (n-C14:0) + H2O -> tetradecanoate (n-C14:0) + Glycerophosphoglycerol + H+  (periplasm)
   Genes: EC042_0544

174. Cardiolipin synthase (periplasmic, n-C14:1) (CLPNS141pp)
   2 Phosphatidylglycerol (ditetradec-7-enoyl, n-C14:1) <-> Glycerol + cardiolipin (tetratetradec-7-enoyl, n-C14:1)  (periplasm)
   Genes: EC042_0879 or EC042_1303

175. Cardiolipin hydrolase (periplasm, n-C14:1) (CLPNH141pp)
   cardiolipin (tetratetradec-7-enoyl, n-C14:1) + H2O -> 1,2-ditetradec-7-enoyl-sn-glycerol 3-phosphate + H+ + Phosphatidylglycerol (ditetradec-7-enoyl, n-C14:1)  (periplasm)

176. Phosphatidate phosphatase (periplasmic, n-C14:1) (PAPA141pp)
   1,2-ditetradec-7-enoyl-sn-glycerol 3-phosphate + H2O -> 1,2-Diacyl-sn-glycerol (ditetradec-7-enoyl, n-C14:1) + Phosphate  (periplasm)
   Genes: EC042_1403

177. Phospholipase A1 (phosphatidate, n-C14:1) (periplasm) (PLIPA1A141pp), EC 3.1.1.32
   1,2-ditetradec-7-enoyl-sn-glycerol 3-phosphate + H2O -> 2-tetradec-7-enoyl-sn-glycerol 3-phosphate + tetradecenoate (n-C14:1)  (periplasm)
   Genes: EC042_4201

178. Phospholipase A2 (phosphatidate, n-C14:1) (periplasm) (PLIPA2A141pp), EC 3.1.1.4
   1,2-ditetradec-7-enoyl-sn-glycerol 3-phosphate + H2O -> tetradecenoate (n-C14:1) + 1-tetradec-7-enoyl-sn-glycerol 3-phosphate + H+  (periplasm)
   Genes: EC042_4201

179. Lysophospholipase L1 (2-acylglycerophosphotidate, n-C14:1) (periplasm) (LPLIPAL1A141pp), EC 3.1.1.5
   1-tetradec-7-enoyl-sn-glycerol 3-phosphate + H2O -> H+ + Glycerol 3-phosphate + tetradecenoate (n-C14:1)  (periplasm)
   Genes: EC042_0544

180. Phospholipase A1 (phosphatidylglycerol, n-C14:1) (periplasm) (PLIPA1G141pp)
   Phosphatidylglycerol (ditetradec-7-enoyl, n-C14:1) + H2O -> tetradecenoate (n-C14:1) + 2-Acyl-sn-glycero-3-phosphoglycerol (n-C14:1) + H+  (periplasm)
   Genes: EC042_4201

181. Phospholipase A2 (phosphatidylglycerol, n-C14:1) (periplasm) (PLIPA2G141pp)
   Phosphatidylglycerol (ditetradec-7-enoyl, n-C14:1) + H2O -> H+ + tetradecenoate (n-C14:1) + 1-Acyl-sn-glycero-3-phosphoglycerol (n-C14:1)  (periplasm)
   Genes: EC042_4201

182. Lysophospholipase L1 (2-acylglycerophosphoglycerol, n-C14:1) (periplasm) (LPLIPAL1G141pp)
   1-Acyl-sn-glycero-3-phosphoglycerol (n-C14:1) + H2O -> tetradecenoate (n-C14:1) + Glycerophosphoglycerol + H+  (periplasm)
   Genes: EC042_0544

183. Cardiolipin synthase (periplasmic, n-C16:0) (CLPNS160pp)
   2 Phosphatidylglycerol (dihexadecanoyl, n-C16:0) <-> cardiolipin (tetrahexadecanoyl, n-C16:0) + Glycerol  (periplasm)
   Genes: EC042_0879 or EC042_1303

184. Cardiolipin hydrolase (periplasm, n-C16:0) (CLPNH160pp)
   cardiolipin (tetrahexadecanoyl, n-C16:0) + H2O -> Phosphatidylglycerol (dihexadecanoyl, n-C16:0) + H+ + 1,2-dihexadecanoyl-sn-glycerol 3-phosphate  (periplasm)

185. Phosphatidate phosphatase (periplasmic, n-C16:0) (PAPA160pp), EC 3.1.3.4
   1,2-dihexadecanoyl-sn-glycerol 3-phosphate + H2O -> 1,2-Diacyl-sn-glycerol (dihexadecanoyl, n-C16:0) + Phosphate  (periplasm)
   Genes: EC042_1403

186. Phospholipase A1 (phosphatidate, n-C16:0) (periplasm) (PLIPA1A160pp), EC 3.1.1.32
   H2O + 1,2-dihexadecanoyl-sn-glycerol 3-phosphate -> 2-hexadecanoyl-sn-glycerol 3-phosphate + Hexadecanoate (n-C16:0)  (periplasm)
   Genes: EC042_4201

187. Phospholipase A2 (phosphatidate, n-C16:0) (periplasm) (PLIPA2A160pp), EC 3.1.1.4
   H2O + 1,2-dihexadecanoyl-sn-glycerol 3-phosphate -> Hexadecanoate (n-C16:0) + H+ + 1-hexadecanoyl-sn-glycerol 3-phosphate  (periplasm)
   Genes: EC042_4201

188. Lysophospholipase L1 (2-acylglycerophosphotidate, n-C16:0) (periplasm) (LPLIPAL1A160pp), EC 3.1.1.5
   1-hexadecanoyl-sn-glycerol 3-phosphate + H2O -> Hexadecanoate (n-C16:0) + Glycerol 3-phosphate + H+  (periplasm)
   Genes: EC042_0544

189. Phospholipase A1 (phosphatidylglycerol, n-C16:0) (periplasm) (PLIPA1G160pp)
   Phosphatidylglycerol (dihexadecanoyl, n-C16:0) + H2O -> Hexadecanoate (n-C16:0) + 2-Acyl-sn-glycero-3-phosphoglycerol (n-C16:0) + H+  (periplasm)
   Genes: EC042_4201

190. Phospholipase A2 (phosphatidylglycerol, n-C16:0) (periplasm) (PLIPA2G160pp)
   Phosphatidylglycerol (dihexadecanoyl, n-C16:0) + H2O -> H+ + Hexadecanoate (n-C16:0) + 1-Acyl-sn-glycero-3-phosphoglycerol (n-C16:0)  (periplasm)
   Genes: EC042_4201

191. Lysophospholipase L1 (2-acylglycerophosphoglycerol, n-C16:0) (periplasm) (LPLIPAL1G160pp)
   1-Acyl-sn-glycero-3-phosphoglycerol (n-C16:0) + H2O -> Hexadecanoate (n-C16:0) + H+ + Glycerophosphoglycerol  (periplasm)
   Genes: EC042_0544

192. Cardiolipin synthase (periplasmic, n-C16:1) (CLPNS161pp)
   2 Phosphatidylglycerol (dihexadec-9-enoyl, n-C16:1) <-> cardiolipin (tetrahexadec-9-enoyl, n-C16:1) + Glycerol  (periplasm)
   Genes: EC042_1303 or EC042_0879

193. Cardiolipin hydrolase (periplasm, n-C16:1) (CLPNH161pp)
   cardiolipin (tetrahexadec-9-enoyl, n-C16:1) + H2O -> H+ + 1,2-dihexadec-9-enoyl-sn-glycerol 3-phosphate + Phosphatidylglycerol (dihexadec-9-enoyl, n-C16:1)  (periplasm)

194. Phosphatidate phosphatase (periplasmic, n-C16:1) (PAPA161pp)
   1,2-dihexadec-9-enoyl-sn-glycerol 3-phosphate + H2O -> Phosphate + 1,2-Diacyl-sn-glycerol (dihexadec-9-enoyl, n-C16:1)  (periplasm)
   Genes: EC042_1403

195. Phospholipase A1 (phosphatidate, n-C16:1) (periplasm) (PLIPA1A161pp)
   1,2-dihexadec-9-enoyl-sn-glycerol 3-phosphate + H2O -> 2-hexadec-9-enoyl-sn-glycerol 3-phosphate + Hexadecenoate (n-C16:1)  (periplasm)
   Genes: EC042_4201

196. Phospholipase A2 (phosphatidate, n-C16:1) (periplasm) (PLIPA2A161pp)
   1,2-dihexadec-9-enoyl-sn-glycerol 3-phosphate + H2O -> H+ + 1-hexadec-9-enoyl-sn-glycerol 3-phosphate + Hexadecenoate (n-C16:1)  (periplasm)
   Genes: EC042_4201

197. Lysophospholipase L1 (2-acylglycerophosphotidate, n-C16:1) (periplasm) (LPLIPAL1A161pp)
   H2O + 1-hexadec-9-enoyl-sn-glycerol 3-phosphate -> H+ + Glycerol 3-phosphate + Hexadecenoate (n-C16:1)  (periplasm)
   Genes: EC042_0544

198. Phospholipase A1 (phosphatidylglycerol, n-C16:1) (periplasm) (PLIPA1G161pp)
   Phosphatidylglycerol (dihexadec-9-enoyl, n-C16:1) + H2O -> H+ + Hexadecenoate (n-C16:1) + 2-Acyl-sn-glycero-3-phosphoglycerol (n-C16:1)  (periplasm)
   Genes: EC042_4201

199. Phospholipase A2 (phosphatidylglycerol, n-C16:1) (periplasm) (PLIPA2G161pp)
   Phosphatidylglycerol (dihexadec-9-enoyl, n-C16:1) + H2O -> Hexadecenoate (n-C16:1) + 1-Acyl-sn-glycero-3-phosphoglycerol (n-C16:1) + H+  (periplasm)
   Genes: EC042_4201

200. Lysophospholipase L1 (2-acylglycerophosphoglycerol, n-C16:1) (periplasm) (LPLIPAL1G161pp)
   1-Acyl-sn-glycero-3-phosphoglycerol (n-C16:1) + H2O -> Hexadecenoate (n-C16:1) + Glycerophosphoglycerol + H+  (periplasm)
   Genes: EC042_0544

201. Cardiolipin synthase (periplasmic, n-C18:0) (CLPNS180pp)
   2 Phosphatidylglycerol (dioctadecanoyl, n-C18:0) <-> cardiolipin (tetraoctadecanoyl, n-C18:0) + Glycerol  (periplasm)
   Genes: EC042_0879 or EC042_1303

202. Cardiolipin hydrolase (periplasm, n-C18:0) (CLPNH180pp)
   cardiolipin (tetraoctadecanoyl, n-C18:0) + H2O -> H+ + Phosphatidylglycerol (dioctadecanoyl, n-C18:0) + 1,2-dioctadecanoyl-sn-glycerol 3-phosphate  (periplasm)

203. Phosphatidate phosphatase (periplasmic, n-C18:0) (PAPA180pp)
   1,2-dioctadecanoyl-sn-glycerol 3-phosphate + H2O -> Phosphate + 1,2-Diacyl-sn-glycerol (dioctadecanoyl, n-C18:0)  (periplasm)
   Genes: EC042_1403

204. Phospholipase A1 (phosphatidate, n-C18:0) (periplasm) (PLIPA1A180pp), EC 3.1.1.32
   H2O + 1,2-dioctadecanoyl-sn-glycerol 3-phosphate -> 2-octadecanoyl-sn-glycerol 3-phosphate + octadecanoate (n-C18:0)  (periplasm)
   Genes: EC042_4201

205. Phospholipase A2 (phosphatidate, n-C18:0) (periplasm) (PLIPA2A180pp), EC 3.1.1.4
   1,2-dioctadecanoyl-sn-glycerol 3-phosphate + H2O -> H+ + 1-octadecanoyl-sn-glycerol 3-phosphate + octadecanoate (n-C18:0)  (periplasm)
   Genes: EC042_4201

206. Lysophospholipase L1 (2-acylglycerophosphotidate, n-C18:0) (periplasm) (LPLIPAL1A180pp), EC 3.1.1.5
   1-octadecanoyl-sn-glycerol 3-phosphate + H2O -> H+ + octadecanoate (n-C18:0) + Glycerol 3-phosphate  (periplasm)
   Genes: EC042_0544

207. Phospholipase A1 (phosphatidylglycerol, n-C18:0) (periplasm) (PLIPA1G180pp)
   Phosphatidylglycerol (dioctadecanoyl, n-C18:0) + H2O -> 2-Acyl-sn-glycero-3-phosphoglycerol (n-C18:0) + octadecanoate (n-C18:0) + H+  (periplasm)
   Genes: EC042_4201

208. Phospholipase A2 (phosphatidylglycerol, n-C18:0) (periplasm) (PLIPA2G180pp)
   H2O + Phosphatidylglycerol (dioctadecanoyl, n-C18:0) -> H+ + 1-Acyl-sn-glycero-3-phosphoglycerol (n-C18:0) + octadecanoate (n-C18:0)  (periplasm)
   Genes: EC042_4201

209. Lysophospholipase L1 (2-acylglycerophosphoglycerol, n-C18:0) (periplasm) (LPLIPAL1G180pp)
   1-Acyl-sn-glycero-3-phosphoglycerol (n-C18:0) + H2O -> H+ + octadecanoate (n-C18:0) + Glycerophosphoglycerol  (periplasm)
   Genes: EC042_0544

210. Cardiolipin synthase (periplasmic, n-C18:1) (CLPNS181pp)
   2 Phosphatidylglycerol (dioctadec-11-enoyl, n-C18:1) <-> cardiolipin (tetraoctadec-11-enoyl, n-C18:1) + Glycerol  (periplasm)
   Genes: EC042_0879 or EC042_1303

211. Cardiolipin hydrolase (periplasm, n-C18:1) (CLPNH181pp)
   cardiolipin (tetraoctadec-11-enoyl, n-C18:1) + H2O -> H+ + 1,2-dioctadec-11-enoyl-sn-glycerol 3-phosphate + Phosphatidylglycerol (dioctadec-11-enoyl, n-C18:1)  (periplasm)

212. Phosphatidate phosphatase (periplasmic, n-C18:1) (PAPA181pp)
   H2O + 1,2-dioctadec-11-enoyl-sn-glycerol 3-phosphate -> 1,2-Diacyl-sn-glycerol (dioctadec-11-enoyl, n-C18:1) + Phosphate  (periplasm)
   Genes: EC042_1403

213. Phospholipase A1 (phosphatidate, n-C18:1) (periplasm) (PLIPA1A181pp)
   H2O + 1,2-dioctadec-11-enoyl-sn-glycerol 3-phosphate -> 2-octadec-11-enoyl-sn-glycerol 3-phosphate + octadecenoate (n-C18:1)  (periplasm)
   Genes: EC042_4201

214. Phospholipase A2 (phosphatidate, n-C18:1) (periplasm) (PLIPA2A181pp)
   1,2-dioctadec-11-enoyl-sn-glycerol 3-phosphate + H2O -> H+ + 1-octadec-11-enoyl-sn-glycerol 3-phosphate + octadecenoate (n-C18:1)  (periplasm)
   Genes: EC042_4201

215. Lysophospholipase L1 (2-acylglycerophosphotidate, n-C18:1) (periplasm) (LPLIPAL1A181pp)
   1-octadec-11-enoyl-sn-glycerol 3-phosphate + H2O -> H+ + Glycerol 3-phosphate + octadecenoate (n-C18:1)  (periplasm)
   Genes: EC042_0544

216. Phospholipase A1 (phosphatidylglycerol, n-C18:1) (periplasm) (PLIPA1G181pp)
   Phosphatidylglycerol (dioctadec-11-enoyl, n-C18:1) + H2O -> H+ + 2-Acyl-sn-glycero-3-phosphoglycerol (n-C18:1) + octadecenoate (n-C18:1)  (periplasm)
   Genes: EC042_4201

217. Phospholipase A2 (phosphatidylglycerol, n-C18:1) (periplasm) (PLIPA2G181pp)
   H2O + Phosphatidylglycerol (dioctadec-11-enoyl, n-C18:1) -> octadecenoate (n-C18:1) + H+ + 1-Acyl-sn-glycero-3-phosphoglycerol (n-C18:1)  (periplasm)
   Genes: EC042_4201

218. Lysophospholipase L1 (2-acylglycerophosphoglycerol, n-C18:1) (periplasm) (LPLIPAL1G181pp)
   1-Acyl-sn-glycero-3-phosphoglycerol (n-C18:1) + H2O -> H+ + octadecenoate (n-C18:1) + Glycerophosphoglycerol  (periplasm)
   Genes: EC042_0544

219. Phosphatidylglycerol phosphate phosphatase (periplasm, n-C14:0) (PGPP140pp)
   Phosphatidylglycerophosphate (ditetradecanoyl, n-C14:0) + H2O -> Phosphate + Phosphatidylglycerol (ditetradecanoyl, n-C14:0)  (periplasm)
   Genes: EC042_0453 or EC042_1403

220. Phosphatidylglycerol phosphate phosphatase (periplasm, n-C14:1) (PGPP141pp)
   H2O + Phosphatidylglycerophosphate (ditetradec-7-enoyl, n-C14:1) -> Phosphatidylglycerol (ditetradec-7-enoyl, n-C14:1) + Phosphate  (periplasm)
   Genes: EC042_0453 or EC042_1403

221. Phosphatidylglycerol phosphate phosphatase (periplasm, n-C16:0) (PGPP160pp), EC 3.1.3.27
   Phosphatidylglycerophosphate (dihexadecanoyl, n-C16:0) + H2O -> Phosphatidylglycerol (dihexadecanoyl, n-C16:0) + Phosphate  (periplasm)
   Genes: EC042_0453 or EC042_1403

222. Phosphatidylglycerol phosphate phosphatase (periplasm, n-C16:1) (PGPP161pp), EC 3.1.3.27
   Phosphatidylglycerophosphate (dihexadec-9-enoyl, n-C16:1) + H2O -> Phosphatidylglycerol (dihexadec-9-enoyl, n-C16:1) + Phosphate  (periplasm)
   Genes: EC042_0453 or EC042_1403

223. Phosphatidylglycerol phosphate phosphatase (periplasm, n-C18:0) (PGPP180pp), EC 3.1.3.27
   Phosphatidylglycerophosphate (dioctadecanoyl, n-C18:0) + H2O -> Phosphatidylglycerol (dioctadecanoyl, n-C18:0) + Phosphate  (periplasm)
   Genes: EC042_0453 or EC042_1403

224. Phosphatidylglycerol phosphate phosphatase (periplasm, n-C18:1) (PGPP181pp), EC 3.1.3.27
   H2O + Phosphatidylglycerophosphate (dioctadec-11-enoyl, n-C18:1) -> Phosphatidylglycerol (dioctadec-11-enoyl, n-C18:1) + Phosphate  (periplasm)
   Genes: EC042_0453 or EC042_1403

225. Phospholipase A1 (phosphatidylethanolamine, n-C12:0) (periplasm) (PLIPA1E120pp)
   phosphatidylethanolamine (didodecanoyl, n-C12:0) + H2O -> H+ + 2-Acyl-sn-glycero-3-phosphoethanolamine (n-C12:0) + Dodecanoate (n-C12:0)  (periplasm)
   Genes: EC042_4201

226. Phospholipase A1 (phosphatidylethanolamine, n-C14:0) (periplasm) (PLIPA1E140pp)
   phosphatidylethanolamine (ditetradecanoyl, n-C14:0) + H2O -> H+ + 2-Acyl-sn-glycero-3-phosphoethanolamine (n-C14:0) + tetradecanoate (n-C14:0)  (periplasm)
   Genes: EC042_4201

227. Phospholipase A1 (phosphatidylethanolamine, n-C14:1) (periplasm) (PLIPA1E141pp)
   phosphatidylethanolamine (ditetradec-7-enoyl, n-C14:1) + H2O -> H+ + 2-Acyl-sn-glycero-3-phosphoethanolamine (n-C14:1) + tetradecenoate (n-C14:1)  (periplasm)
   Genes: EC042_4201

228. Phospholipase A1 (phosphatidylethanolamine, n-C16:0) (periplasm) (PLIPA1E160pp), EC 3.1.1.32
   phosphatidylethanolamine (dihexadecanoyl, n-C16:0) + H2O -> Hexadecanoate (n-C16:0) + 2-Acyl-sn-glycero-3-phosphoethanolamine (n-C16:0) + H+  (periplasm)
   Genes: EC042_4201

229. Phospholipase A1 (phosphatidylethanolamine, n-C16:1) (periplasm) (PLIPA1E161pp)
   H2O + phosphatidylethanolamine (dihexadec-9enoyl, n-C16:1) -> 2-Acyl-sn-glycero-3-phosphoethanolamine (n-C16:1) + Hexadecenoate (n-C16:1) + H+  (periplasm)
   Genes: EC042_4201

230. Phospholipase A1 (phosphatidylethanolamine, n-C18:0) (periplasm) (PLIPA1E180pp), EC 3.1.1.32
   phosphatidylethanolamine (dioctadecanoyl, n-C18:0) + H2O -> 2-Acyl-sn-glycero-3-phosphoethanolamine (n-C18:0) + octadecanoate (n-C18:0) + H+  (periplasm)
   Genes: EC042_4201

231. Phospholipase A1 (phosphatidylethanolamine, n-C18:1) (periplasm) (PLIPA1E181pp)
   phosphatidylethanolamine (dioctadec-11-enoyl, n-C18:1) + H2O -> 2-Acyl-sn-glycero-3-phosphoethanolamine (n-C18:1) + octadecenoate (n-C18:1) + H+  (periplasm)
   Genes: EC042_4201

232. Phospholipase A2 (phosphatidylethanolamine, n-C12:0) (periplasm) (PLIPA2E120pp)
   phosphatidylethanolamine (didodecanoyl, n-C12:0) + H2O -> 1-Acyl-sn-glycero-3-phosphoethanolamine (n-C12:0) + H+ + Dodecanoate (n-C12:0)  (periplasm)
   Genes: EC042_4201

233. Lysophospholipase L1 (2-acylglycerophosphoethanolamine, n-C12:0) (periplasm) (LPLIPAL1E120pp)
   1-Acyl-sn-glycero-3-phosphoethanolamine (n-C12:0) + H2O -> H+ + sn-Glycero-3-phosphoethanolamine + Dodecanoate (n-C12:0)  (periplasm)
   Genes: EC042_0544

234. Glycerophosphodiester phosphodiesterase (Glycerophosphoethanolamine) (GPDDA2pp), EC 3.1.4.2, 3.1.4.46
   sn-Glycero-3-phosphoethanolamine + H2O -> H+ + Ethanolamine + Glycerol 3-phosphate  (periplasm)
   Genes: EC042_2482

235. Phospholipase A2 (phosphatidylethanolamine, n-C14:0) (periplasm) (PLIPA2E140pp)
   phosphatidylethanolamine (ditetradecanoyl, n-C14:0) + H2O -> H+ + 1-Acyl-sn-glycero-3-phosphoethanolamine (n-C14:0) + tetradecanoate (n-C14:0)  (periplasm)
   Genes: EC042_4201

236. Lysophospholipase L1 (2-acylglycerophosphoethanolamine, n-C14:0) (periplasm) (LPLIPAL1E140pp)
   1-Acyl-sn-glycero-3-phosphoethanolamine (n-C14:0) + H2O -> H+ + tetradecanoate (n-C14:0) + sn-Glycero-3-phosphoethanolamine  (periplasm)
   Genes: EC042_0544

237. Phospholipase A2 (phosphatidylethanolamine, n-C14:1) (periplasm) (PLIPA2E141pp)
   phosphatidylethanolamine (ditetradec-7-enoyl, n-C14:1) + H2O -> tetradecenoate (n-C14:1) + 1-Acyl-sn-glycero-3-phosphoethanolamine (n-C14:1) + H+  (periplasm)
   Genes: EC042_4201

238. Lysophospholipase L1 (2-acylglycerophosphoethanolamine, n-C14:1) (periplasm) (LPLIPAL1E141pp)
   H2O + 1-Acyl-sn-glycero-3-phosphoethanolamine (n-C14:1) -> H+ + sn-Glycero-3-phosphoethanolamine + tetradecenoate (n-C14:1)  (periplasm)
   Genes: EC042_0544

239. Phospholipase A2 (phosphatidylethanolamine, n-C16:0) (periplasm) (PLIPA2E160pp)
   phosphatidylethanolamine (dihexadecanoyl, n-C16:0) + H2O -> Hexadecanoate (n-C16:0) + H+ + 1-Acyl-sn-glycero-3-phosphoethanolamine (n-C16:0)  (periplasm)
   Genes: EC042_4201

240. Lysophospholipase L1 (2-acylglycerophosphoethanolamine, n-C16:0) (periplasm) (LPLIPAL1E160pp)
   1-Acyl-sn-glycero-3-phosphoethanolamine (n-C16:0) + H2O -> Hexadecanoate (n-C16:0) + H+ + sn-Glycero-3-phosphoethanolamine  (periplasm)
   Genes: EC042_0544

241. Phospholipase A2 (phosphatidylethanolamine, n-C16:1) (periplasm) (PLIPA2E161pp)
   H2O + phosphatidylethanolamine (dihexadec-9enoyl, n-C16:1) -> 1-Acyl-sn-glycero-3-phosphoethanolamine (n-C16:1) + H+ + Hexadecenoate (n-C16:1)  (periplasm)
   Genes: EC042_4201

242. Lysophospholipase L1 (2-acylglycerophosphoethanolamine, n-C16:1) (periplasm) (LPLIPAL1E161pp)
   1-Acyl-sn-glycero-3-phosphoethanolamine (n-C16:1) + H2O -> H+ + sn-Glycero-3-phosphoethanolamine + Hexadecenoate (n-C16:1)  (periplasm)
   Genes: EC042_0544

243. Phospholipase A2 (phosphatidylethanolamine, n-C18:0) (periplasm) (PLIPA2E180pp)
   H2O + phosphatidylethanolamine (dioctadecanoyl, n-C18:0) -> 1-Acyl-sn-glycero-3-phosphoethanolamine (n-C18:0) + H+ + octadecanoate (n-C18:0)  (periplasm)
   Genes: EC042_4201

244. Lysophospholipase L1 (2-acylglycerophosphoethanolamine, n-C18:0) (periplasm) (LPLIPAL1E180pp)
   1-Acyl-sn-glycero-3-phosphoethanolamine (n-C18:0) + H2O -> H+ + sn-Glycero-3-phosphoethanolamine + octadecanoate (n-C18:0)  (periplasm)
   Genes: EC042_0544

245. Phospholipase A2 (phosphatidylethanolamine, n-C18:1) (periplasm) (PLIPA2E181pp)
   phosphatidylethanolamine (dioctadec-11-enoyl, n-C18:1) + H2O -> octadecenoate (n-C18:1) + H+ + 1-Acyl-sn-glycero-3-phosphoethanolamine (n-C18:1)  (periplasm)
   Genes: EC042_4201

246. Lysophospholipase L1 (2-acylglycerophosphoethanolamine, n-C18:1) (periplasm) (LPLIPAL1E181pp)
   1-Acyl-sn-glycero-3-phosphoethanolamine (n-C18:1) + H2O -> H+ + sn-Glycero-3-phosphoethanolamine + octadecenoate (n-C18:1)  (periplasm)
   Genes: EC042_0544